AGORA2 Clostridium acetobutylicum EA 2018: Glutathione metabolism
Organism: Clostridium acetobutylicum EA 2018
3 reactions and 4 genes.

1. Alanyl Aminopeptidase (Cys-Gly), EC 3.4.11.1, 3.4.11.2, 3.4.11.23, 3.4.13.-, 3.4.13.18
   L-cysteinylglycine + H2O -> L-cysteine + Glycine  (cytosol)
   Genes: CEA_RS15905 or CEA_RS10735

2. Gamma-Glutamylcysteine Synthetase, EC 6.3.2.2
   ATP + L-cysteine + L-glutamate -> ADP + gamma-L-Glutamyl-L-cysteine + H+ + phosphate  (cytosol)
   Genes: CEA_RS07965

3. Glutathione Synthetase, EC 6.3.2.3
   ATP + gamma-L-Glutamyl-L-cysteine + Glycine -> ADP + Reduced glutathione + H+ + phosphate  (cytosol)
   Genes: CEA_RS07970

Genes: CEA_RS15905, CEA_RS10735, CEA_RS07965, CEA_RS07970